One subsystem of AGORA2 Escherichia coli PA32, a genome-scale metabolic model of Escherichia coli PA32, version 2.01: 13 reactions and 11 genes.

reaction | equation | compartment | EC | gene rule | PMID
adenylsuccinate lyase | N6-(1,2-Dicarboxyethyl)-AMP <-> AMP + Fumarate | cytosol | 4.3.2.2 | ECPA32_RS17305 | -
adenylosuccinate lyase | (S)-2-[5-Amino-1-(5-phospho-D-ribosyl)imidazole-4-carboxamido]succinate <-> 5-Amino-1-(5-Phospho-D-ribosyl)imidazole-4-carboxamide + Fumarate | cytosol | 4.3.2.2 | ECPA32_RS17305 | -
Phosphoribosylaminoimidazolecarboxamide Formyltransferase | 10-Formyltetrahydrofolate + 5-Amino-1-(5-Phospho-D-ribosyl)imidazole-4-carboxamide <-> 5-Formamido-1-(5-phospho-D-ribosyl)imidazole-4-carboxamide + 5,6,7,8-Tetrahydrofolate | cytosol | 2.1.2.3 | 1005503.3.4846_12.peg | -
IMP Cyclohydrolase | H2O + IMP <-> 5-Formamido-1-(5-phospho-D-ribosyl)imidazole-4-carboxamide | cytosol | 2.1.2.3, 3.5.4.10 | 1005503.3.4846_12.peg | -
Glutamine Phosphoribosyldiphosphate Amidotransferase | L-glutamine + H2O + 5-Phospho-alpha-D-ribose 1-diphosphate -> L-glutamate + Diphosphate + 5-Phospho-beta-D-ribosylamine | cytosol | 2.4.2.14 | 1005503.3.3037.peg | -
phosphoribosylglycinamide synthetase | ATP + Glycine + 5-Phospho-beta-D-ribosylamine -> ADP + N1-(5-Phospho-D-ribosyl)glycinamide + H+ + phosphate | cytosol | 6.3.4.13 | 1005503.3.4845.peg | -
phosphoribosylglycinamide formyltransferase, irreversible | 10-Formyltetrahydrofolate + N1-(5-Phospho-D-ribosyl)glycinamide -> N2-Formyl-N1-(5-phospho-D-ribosyl)glycinamide + H+ + 5,6,7,8-Tetrahydrofolate | cytosol | 2.1.2.2 | 1005503.3.3265_3.peg | -
Phosphoribosylformylglycinamidine Synthase | ATP + N2-Formyl-N1-(5-phospho-D-ribosyl)glycinamide + L-glutamine + H2O -> ADP + 2-(Formamido)-N1-(5-phospho-D-ribosyl)acetamidine + L-glutamate + H+ + phosphate | cytosol | 6.3.5.3 | 1005503.3.3331_5_6.peg or 1005503.3.3331_5_6.peg | -
phosphoribosylaminoimidazole synthase | ATP + 2-(Formamido)-N1-(5-phospho-D-ribosyl)acetamidine -> ADP + 5-amino-1-(5-phospho-D-ribosyl)imidazole + 2 H+ + phosphate | cytosol | 6.3.3.1 | 1005503.3.3264_8.peg | -
Phosphoribosylaminoimidazole carboxylase | 5-amino-1-(5-phospho-D-ribosyl)imidazole + ATP + Bicarbonate -> 5-amino-1-(5-phospho-D-ribosyl)imidazole-4-carboxylate + ADP + H+ + phosphate | cytosol | 4.1.1.21 | 1005503.3.697_15.peg | -
phosphoribosylaminoimidazolesuccinocarboxamide synthase | 5-amino-1-(5-phospho-D-ribosyl)imidazole-4-carboxylate + L-aspartate + ATP -> (S)-2-[5-Amino-1-(5-phospho-D-ribosyl)imidazole-4-carboxamido]succinate + ADP + H+ + phosphate | cytosol | 6.3.2.6 | 1005503.3.3240_10.peg | -
GAR transformylase-T | ATP + Formate + N1-(5-Phospho-D-ribosyl)glycinamide -> ADP + N2-Formyl-N1-(5-phospho-D-ribosyl)glycinamide + H+ + phosphate | cytosol | 2.1.2.- | ECPA32_RS13140 | -
Insosine Kinase | ATP + Inosine -> ADP + H+ + IMP | cytosol | 2.7.1.73 | ECPA32_RS21980 | -

Subsystem: Purine synthesis